# Cardiolipin Biosynthesis CL(22:5(7Z,10Z,13Z,16Z,19Z)/22:5(7Z,10Z,13Z,16Z,19Z)/22:6(4Z,7Z,10Z,13Z,16Z,19Z)/14:0) (SMP0255522)

Organism: Homo sapiens
Category: Metabolite Pathway / Metabolic

## Description
Cardiolipin (CL) is an important component of the inner mitochondrial membrane where it constitutes about 20% of the total lipid composition. It is essential for the optimal function of numerous enzymes that are involved in mitochondrial energy metabolism (Wikipedia). Cardiolipin biosynthesis occurs mainly in the mitochondria, but there also exists an alternative synthesis route for CDP-diacylglycerol that takes place in the endoplasmic reticulum. This second route may supplement this pathway. All membrane-localized enzymes are coloured dark green in the image. First, dihydroxyacetone phosphate (or glycerone phosphate) from glycolysis is used by the cytosolic enzyme glycerol-3-phosphate dehydrogenase [NAD(+)] to synthesize sn-glycerol 3-phosphate. Second, the mitochondrial outer membrane enzyme glycerol-3-phosphate acyltransferase esterifies an acyl-group to the sn-1 position of sn-glycerol 3-phosphate to form 1-acyl-sn-glycerol 3-phosphate (lysophosphatidic acid or LPA). Third, the enzyme 1-acyl-sn-glycerol-3-phosphate acyltransferase converts LPA into phosphatidic acid (PA or 1,2-diacyl-sn-glycerol 3-phosphate) by esterifying an acyl-group to the sn-2 position of the glycerol backbone. PA is then transferred to the inner mitochondrial membrane to continue cardiolipin synthesis. Fourth, magnesium-dependent phosphatidate cytidylyltransferase catalyzes the conversion of PA into CDP-diacylglycerol. Fifth, CDP-diacylglycerol--glycerol-3-phosphate 3-phosphatidyltransferase synthesizes phosphatidylglycerophosphate (PGP). Sixth, phosphatidylglycerophosphatase and protein-tyrosine phosphatase dephosphorylates PGP to form phosphatidylglycerol (PG). Last, cardiolipin synthase catalyzes the synthesis of cardiolipin by transferring a phosphatidyl group from a second CDP-diacylglycerol to PG. It requires a divalent metal cation cofactor.

## References
PMID 16678169, PMID 21173190, PMID 22409430, PMID 18238778, PMID 16460752, PMID 24549054, PMID 7772607, PMID 14702039, PMID 17974005